One subsystem of GCF_900114575.1 (pascalaldo/bigg_models_data), a genome-scale metabolic model of an organism or community that the file does not name: 7 reactions and 6 genes.
The model file names no subsystems; reactions are grouped by the subsystem or pathway that their identifiers have in BiGG, VMH, KEGG or MetaCyc, so a group may be only a fragment of its pathway.

reaction | equation | compartment | EC | gene rule | PMID
Fumarase | Fumarate + H2O <-> L-Malate | cytosol | 4.2.1.2 | CLOINNGCF_900114575_19120 | -
Malate dehydrogenase | L-Malate + NAD+ <-> H+ + NADH + Oxaloacetate | cytosol | 1.1.1.299, 1.1.1.37 | CLOINNGCF_900114575_16690 | -
Citrate synthase | Acetyl-CoA + H2O + Oxaloacetate -> Citrate + CoA + H+ | cytosol | 2.3.3.1, 2.3.3.16, 2.3.3.3 | CLOINNGCF_900114575_00560 or CLOINNGCF_900114575_12910 | -
Aconitate hydratase | Citrate <-> Isocitrate | cytosol | 4.2.1.3 | CLOINNGCF_900114575_00555 | -
Aconitase (half-reaction B, Isocitrate hydro-lyase) | Cis-Aconitate + H2O <-> Isocitrate | cytosol | 4.2.1.3 | CLOINNGCF_900114575_00555 | -
Isocitrate dehydrogenase (NADP) | Isocitrate + NADP+ <-> 2-Oxoglutarate + CO2 + NADPH | cytosol | 1.1.1.42 | CLOINNGCF_900114575_00565 | -
Aconitase (half-reaction A, Citrate hydro-lyase) | Citrate <-> Cis-Aconitate + H2O | cytosol | 4.2.1.3 | CLOINNGCF_900114575_00555 | -

Genes: CLOINNGCF_900114575_00555, CLOINNGCF_900114575_00560, CLOINNGCF_900114575_12910, CLOINNGCF_900114575_19120, CLOINNGCF_900114575_00565, CLOINNGCF_900114575_16690

Subsystem: Citric Acid Cycle